SRR9275397.asm1 (Gibbons-Lab/2021_microbiome_course_data): Transport, extracellular
Organism: an organism or community that the file does not name
38 reactions and 29 genes.
The model file names no subsystems; reactions are grouped by the subsystem or pathway that their identifiers have in BiGG, VMH, KEGG or MetaCyc, so a group may be only a fragment of its pathway.

1. Acetaldehyde reversible transport (ACALDt)
   Acetaldehyde [extracellular space] <=> Acetaldehyde [cytosol]
   Genes: none (spontaneous)
   MetaNetX MNXR95212

2. L alanine reversible transport via proton symport (ALAt2r)
   L-Alanine [extracellular space] + H+ [extracellular space] => L-Alanine [cytosol] + H+ [cytosol]
   Genes: k141_90_63
   Rhea 29443, 29444; MetaNetX MNXR95704

3. Alanine-Sodium symporter (ALAt4)
   L-Alanine [extracellular space] + Sodium [extracellular space] => L-Alanine [cytosol] + Sodium [cytosol]
   Genes: k141_127_27 or k141_134_180 or k141_90_63
   Rhea 29283, 29284; MetaNetX MNXR95692

4. L arganine reversible transport via proton symport (ARGt2r)
   L-Arginine [extracellular space] + H+ [extracellular space] => L-Arginine [cytosol] + H+ [cytosol]
   Genes: k141_134_180
   MetaNetX MNXR95953

5. ARGtiDF (ARGt5r)
   L-Arginine [extracellular space] <=> L-Arginine [cytosol]
   Genes: k141_134_180
   Rhea 32143, 32144; MetaNetX MNXR95951

6. L-asparagine transport in via sodium symport (ASNt4)
   L-Asparagine [extracellular space] + Sodium [extracellular space] => L-Asparagine [cytosol] + Sodium [cytosol]
   Genes: k141_127_27
   MetaNetX MNXR96057

7. Benzoate transport (diffusion) (BZt)
   Benzoate [extracellular space] <=> Benzoate [cytosol]
   Genes: none (spontaneous)
   Rhea 32811, 32812; MetaNetX MNXR96370

8. CAATPS
   ATP [cytosol] + 2 Calcium [cytosol] + H2O [cytosol] => ADP [cytosol] + 2 Calcium [extracellular space] + H+ [extracellular space] + Phosphate [cytosol]
   Genes: k141_35_120
   MetaNetX MNXR96438

9. CO2 transporter via diffusion (CO2t)
   CO2 [extracellular space] <=> CO2 [cytosol]
   Genes: none (spontaneous)
   MetaNetX MNXR96810

10. Deoxyribose transport via ABC system (DRIBabc)
   ATP [cytosol] + Deoxyribose [extracellular space] + H2O [cytosol] => ADP [cytosol] + Deoxyribose [cytosol] + H+ [cytosol] + Phosphate [cytosol]
   Genes: k141_125_11
   MetaNetX MNXR97782

11. D lactate transport via proton symport (D_LACt2)
   H+ [extracellular space] + D-Lactate [extracellular space] => H+ [cytosol] + D-Lactate [cytosol]
   Genes: k141_140_96
   MetaNetX MNXR97838

12. Iron  II  transport (FE2t)
   Fe2+ [extracellular space] => Fe2+ [cytosol]
   Genes: k141_122_72 or k141_126_65 or k141_140_86 or k141_26_22 or k141_78_90
   Rhea 28486, 28487; MetaNetX MNXR99505

13. D-glucose transport in via proton symport (GLCt2)
   D-Glucose [extracellular space] + H+ [extracellular space] => D-Glucose [cytosol] + H+ [cytosol]
   Genes: k141_71_22 or k141_91_31
   MetaNetX MNXR100238

14. Glycolate transport via diffusion (GLYCLTt)
   Glycolate [extracellular space] <=> Glycolate [cytosol]
   Rhea 29447, 29448; MetaNetX MNXR100333

15. Glycolate transport via proton symport, reversible (GLYCLTt2r)
   Glycolate [extracellular space] + H+ [extracellular space] => Glycolate [cytosol] + H+ [cytosol]
   Genes: k141_140_96
   Rhea 29411, 29412; MetaNetX MNXR100334

16. Glycine reversible transport via proton symport (GLYt2r)
   Glycine [extracellular space] + H+ [extracellular space] => Glycine [cytosol] + H+ [cytosol]
   Genes: k141_90_63
   Rhea 28899, 28900; MetaNetX MNXR100368

17. Glycine transport via sodium symport (GLYt4)
   Glycine [extracellular space] + Sodium [extracellular space] => Glycine [cytosol] + Sodium [cytosol]
   Genes: k141_127_27
   MetaNetX MNXR100351

18. Guanine transport (GUAt)
   Guanine [extracellular space] <=> Guanine [cytosol]
   Genes: k141_26_73
   MetaNetX MNXR100465

19. H2O transport via diffusion (H2Ot)
   H2O [extracellular space] <=> H2O [cytosol]
   Genes: k141_140_169 or k141_91_31 (can also be spontaneous)
   Rhea 29667, 29668; MetaNetX MNXR98641

20. Potassium reversible transport  via proton symport (Kt2r)
   H+ [extracellular space] + Potassium [extracellular space] => H+ [cytosol] + Potassium [cytosol]
   Genes: k141_69_144 or (k141_69_144 and k141_69_145)
   Rhea 28490, 28491; MetaNetX MNXR100951

21. Lactose transport via proton symport (LCTSt)
   H+ [extracellular space] + Lactose [extracellular space] => H+ [cytosol] + Lactose [cytosol]
   Rhea 28867, 28868; MetaNetX MNXR101025

22. LYStiDF (LYSt5r)
   L-Lysine [extracellular space] <=> L-Lysine [cytosol]
   Genes: k141_134_180
   MetaNetX MNXR101269

23. L lactate reversible transport via proton symport (L_LACt2r)
   H+ [extracellular space] + L-Lactate [extracellular space] => H+ [cytosol] + L-Lactate [cytosol]
   Genes: k141_140_96
   Rhea 29415, 29416; MetaNetX MNXR101277

24. Sodium transport (uniport) (NAt)
   Sodium [extracellular space] => Sodium [cytosol]
   Genes: k141_140_169 or k141_91_31
   Rhea 34963, 34964; MetaNetX MNXR101804

25. Sodium proton antiporter  HNA is 11 (NAt3_1)
   H+ [extracellular space] + Sodium [cytosol] => H+ [cytosol] + Sodium [extracellular space]
   Genes: k141_102_24 or k141_108_59 or k141_134_78 or k141_92_57
   Rhea 29419, 29420; MetaNetX MNXR101803

26. Ammonia reversible transport (NH4t)
   Ammonium [extracellular space] <=> Ammonium [cytosol]
   Genes: k141_108_166
   Rhea 28747, 28748; MetaNetX MNXR101950

27. NO transport (diffusion) (NOt)
   Nitric oxide [extracellular space] <=> Nitric oxide [cytosol]
   MetaNetX MNXR101998

28. Ornithine transport via diffusion (ORNt)
   Ornithine [extracellular space] <=> Ornithine [cytosol]
   Genes: k141_134_180
   MetaNetX MNXR102223

29. Heme transport (PHEMEt)
   Protoheme [extracellular space] <=> Protoheme [cytosol]
   MetaNetX MNXR102625

30. Phosphate reversible transport via symport (PIt2r)
   H+ [extracellular space] + Phosphate [extracellular space] => H+ [cytosol] + Phosphate [cytosol]
   Genes: k141_140_91
   Rhea 29939, 29940; MetaNetX MNXR102872

31. L proline reversible transport via proton symport (PROt2r)
   H+ [extracellular space] + L-Proline [extracellular space] => H+ [cytosol] + L-Proline [cytosol]
   Genes: k141_89_15
   Rhea 28963, 28964; MetaNetX MNXR103211

32. Na+/Proline-L symporter (PROt4)
   Sodium [extracellular space] + L-Proline [extracellular space] => Sodium [cytosol] + L-Proline [cytosol]
   Genes: k141_122_30
   Rhea 28967, 28968; MetaNetX MNXR103197

33. Spermidine transport in via proton antiport (SPMDt3i)
   H+ [extracellular space] + Spermidine [cytosol] => H+ [cytosol] + Spermidine [extracellular space]
   Genes: k141_71_22
   Rhea 28735, 28736; MetaNetX MNXR104497

34. Succinate transport via proton symport (SUCCt2r)
   H+ [extracellular space] + Succinate [extracellular space] => H+ [cytosol] + Succinate [cytosol]
   Genes: k141_140_171
   MetaNetX MNXR104622

35. Thymine reversible transport via facilated diffusion (THYMt)
   Thymine [extracellular space] <=> Thymine [cytosol]
   Genes: k141_26_73
   MetaNetX MNXR104853

36. Uracil transport via facilated diffusion (URAt)
   Uracil [extracellular space] <=> Uracil [cytosol]
   Genes: k141_147_68 or k141_26_73
   Rhea 27318, 27319; MetaNetX MNXR105147

37. Urea transport via facilitate diffusion (UREAt)
   Urea [extracellular space] <=> Urea [cytosol]
   Genes: k141_140_169 or k141_91_31
   Rhea 32799, 32800; MetaNetX MNXR105156

38. D xylose reversible transport (XYLt)
   D-Xylose [extracellular space] <=> D-Xylose [cytosol]
   Genes: k141_17_47 or k141_25_74
   MetaNetX MNXR105270